Pathway: Metabolic pathways - Anoplophora glabripennis (Asian longhorned beetle) (part 8 of 9)
KEGG pathway agb01100
Organism: Anoplophora glabripennis (Asian longhorned beetle) (Eukaryotes > Animals > Insects > Coleoptera)
The steps and any description are KEGG's general ones. This genome's genes are matched to them by orthology.

[Further reactions]
  D-Galactose <=> Galactitol. D-Galactose + NADH + H+ <=> Galactitol + NAD+ (R01093, EC 1.1.1.21). Catalysed by aldehyde reductase: 108903570, 108903579, 108903590, 108903619, 108903791, 108903801, 108903987, 108904008, 108907773, 108909030.
  D-Galactose <=> Galactitol. D-Galactose + NADPH + H+ <=> Galactitol + NADP+ (R01095, EC 1.1.1.21). Catalysed by aldehyde reductase: 108903570, 108903579, 108903590, 108903619, 108903791, 108903801, 108903987, 108904008, 108907773, 108909030.
  Raffinose <=> Melibiose. Raffinose + H2O <=> Melibiose + D-Fructose (R02410, EC 3.2.1.26). Catalysed by beta-fructofuranosidase: 108905310, 108905323, 111691400, 111691591, 111691594, 111692680.
  Stachyose <=> D-Gal alpha 1->6D-Gal alpha 1->6D-Glucose. Stachyose + H2O <=> D-Gal alpha 1->6D-Gal alpha 1->6D-Glucose + D-Fructose (R03635, EC 3.2.1.26). Catalysed by beta-fructofuranosidase: 108905310, 108905323, 111691400, 111691591, 111691594, 111692680.
  1-Alkyl-2-acylglycerol <=> 1-Alkyl-2-acylglycerophosphoethanolamine. CDP-ethanolamine + 1-Alkyl-2-acylglycerol <=> CMP + 1-Alkyl-2-acylglycerophosphoethanolamine (R06364, EC 2.7.8.1). Catalysed by ethanolaminephosphotransferase: 108903890, bbc.
  sn-Glycerol 3-phosphate <=> Glycerone phosphate. sn-Glycerol 3-phosphate + NAD+ <=> Glycerone phosphate + NADH + H+ (R00842, EC 1.1.1.8). Catalysed by glycerol-3-phosphate dehydrogenase (NAD+): Gpdh1 (108914521).
  sn-Glycerol 3-phosphate <=> Glycerol. ATP + Glycerol <=> ADP + sn-Glycerol 3-phosphate (R00847, EC 2.7.1.30). Catalysed by glycerol kinase: mri (108909870), Gk1 (108910830), 108917470, 108917480.
  sn-Glycerol 3-phosphate <=> Glycerone phosphate. sn-Glycerol 3-phosphate + FAD <=> Glycerone phosphate + FADH2 (R00848, EC 1.1.5.3). Catalysed by glycerol-3-phosphate dehydrogenase: Gpo1 (108913371).
  Acylglycerone phosphate <=> O-Alkylglycerone phosphate. Acylglycerone phosphate + Long-chain alcohol <=> O-Alkylglycerone phosphate + Long-chain acid anion (R04311, EC 2.5.1.26). Catalysed by alkyldihydroxyacetonephosphate synthase: 108915789.
  2-Acetyl-1-alkyl-sn-glycero-3-phosphocholine <=> 1-Organyl-2-lyso-sn-glycero-3-phosphocholine. Acetyl-CoA + 1-Organyl-2-lyso-sn-glycero-3-phosphocholine <=> CoA + 2-Acetyl-1-alkyl-sn-glycero-3-phosphocholine (R03437, EC 2.3.1.67). Catalysed by lysophosphatidylcholine acyltransferase / lyso-PAF acetyltransferase: 108913561.
  1-Organyl-2-lyso-sn-glycero-3-phosphocholine <=> 1-Radyl-2-acyl-sn-glycero-3-phosphocholine. Acyl-CoA + 1-Organyl-2-lyso-sn-glycero-3-phosphocholine <=> CoA + 1-Radyl-2-acyl-sn-glycero-3-phosphocholine (R03438, EC 2.3.1.23). Catalysed by lysophosphatidylcholine acyltransferase / lyso-PAF acetyltransferase: 108913561.
  1-Organyl-2-lyso-sn-glycero-3-phosphocholine <=> 1-Radyl-2-acyl-sn-glycero-3-phosphocholine. 1-Radyl-2-acyl-sn-glycero-3-phosphocholine + H2O <=> 1-Organyl-2-lyso-sn-glycero-3-phosphocholine + Carboxylate (R07387, EC 3.1.1.4). Catalysed by secretory phospholipase A2: 108905451, GIIIspla2, 108910181, 108917416; calcium-independent phospholipase A2: 108912192, 108916404.
  2-Acetyl-1-alkyl-sn-glycero-3-phosphocholine <=> 1-Organyl-2-lyso-sn-glycero-3-phosphocholine. 2-Acetyl-1-alkyl-sn-glycero-3-phosphocholine + H2O <=> 1-Organyl-2-lyso-sn-glycero-3-phosphocholine + Acetate (R04452, EC 3.1.1.47). Catalysed by platelet-activating factor acetylhydrolase: 108911547; platelet-activating factor acetylhydrolase IB subunit alpha: Lis-1 (108915265); platelet-activating factor acetylhydrolase IB subunit beta/gamma: 108908362, 108912157.
  1,2-Diacyl-sn-glycerol <=> Phosphatidate. ATP + 1,2-Diacyl-sn-glycerol <=> ADP + Phosphatidate (R02240, EC 2.7.1.107). Catalysed by diacylglycerol kinase (ATP): 108905661, 108911012, Dgk (108912943), rdgA (108913671), Dgkepsilon (108913951).
  N-Acetyl-D-glucosamine 6-phosphate <=> D-Glucosamine 6-phosphate. N-Acetyl-D-glucosamine 6-phosphate + H2O <=> D-Glucosamine 6-phosphate + Acetate (R02059, EC 3.5.1.25). Catalysed by N-acetylglucosamine-6-phosphate deacetylase: 108917550.
  cis-4-Hydroxy-D-proline <=> 1-Pyrroline-4-hydroxy-2-carboxylate. cis-4-Hydroxy-D-proline + Oxygen <=> 1-Pyrroline-4-hydroxy-2-carboxylate + Hydrogen peroxide (R04221, EC 1.4.3.3). Catalysed by D-amino-acid oxidase: Daao2.
  3-(Methylthio)propanoate <=> 1,2-Dihydroxy-5-(methylthio)pent-1-en-3-one. 1,2-Dihydroxy-5-(methylthio)pent-1-en-3-one + Oxygen <=> 3-(Methylthio)propanoate + Formate + CO (R07363, EC 1.13.11.53). Catalysed by 1,2-dihydroxy-3-keto-5-methylthiopentene dioxygenase: 108909574, 108909577.
  Phytic acid <=> 1-Diphosinositol pentakisphosphate. ATP + Phytic acid <=> ADP + 1-Diphosinositol pentakisphosphate (R05799, EC 2.7.4.24). Catalysed by inositol-hexakisphosphate/diphosphoinositol-pentakisphosphate 1-kinase: l(1)G0196 (108904105).
  1-Diphosinositol pentakisphosphate <=> 1D-myo-Inositol 1,5-bis(diphosphate) 2,3,4,6-tetrakisphosphate. ATP + 1-Diphosinositol pentakisphosphate <=> ADP + 1D-myo-Inositol 1,5-bis(diphosphate) 2,3,4,6-tetrakisphosphate (R10548, EC 2.7.4.21). Catalysed by inositol-hexakisphosphate 5-kinase: Ip6k (108906729).
  Phytic acid <=> 5-PP-InsP5. ATP + Phytic acid <=> ADP + 5-PP-InsP5 (R09087, EC 2.7.4.21). Catalysed by inositol-hexakisphosphate 5-kinase: Ip6k.
  5-PP-InsP5 <=> 1D-myo-Inositol 1,5-bis(diphosphate) 2,3,4,6-tetrakisphosphate. ATP + 5-PP-InsP5 <=> ADP + 1D-myo-Inositol 1,5-bis(diphosphate) 2,3,4,6-tetrakisphosphate (R08964, EC 2.7.4.24). Catalysed by inositol-hexakisphosphate/diphosphoinositol-pentakisphosphate 1-kinase: l(1)G0196.
  1-Acylglycerol <=> 1-Acyl-sn-glycerol 3-phosphate. ATP + 1-Acylglycerol <=> ADP + 1-Acyl-sn-glycerol 3-phosphate (R02757, EC 2.7.1.94). Catalysed by acylglycerol kinase: Mulk (108911218).
  1-Acylglycerol <=> 1,2-Diacyl-sn-glycerol. Acyl-CoA + 1-Acylglycerol <=> CoA + 1,2-Diacyl-sn-glycerol (R03755, EC 2.3.1.22). Catalysed by 2-acylglycerol O-acyltransferase 2: 108908643, 108908645, 108908646; 2-acylglycerol O-acyltransferase 1: 108908647, 108911489.
  1-Acylglycerol <=> 1,2-Diacyl-sn-glycerol. 2,3-Dehydroacyl-CoA + 1-Acylglycerol <=> CoA + 1,2-Diacyl-sn-glycerol (R03756, EC 2.3.1.22). Catalysed by 2-acylglycerol O-acyltransferase 2: 108908643, 108908645, 108908646; 2-acylglycerol O-acyltransferase 1: 108908647, 108911489.
  Globotriaosylceramide <=> Globoside. H2O + Globoside <=> N-Acetyl-D-galactosamine + Globotriaosylceramide (R05963, EC 3.2.1.52). Catalysed by hexosaminidase: Hexo2, 108917508, Hexo1.
  Globoside <=> IV4-alpha-Gal-Gb4Cer. UDP-D-galactose + Globoside <=> UDP + IV4-alpha-Gal-Gb4Cer (R11376, EC 2.4.1.228). Catalysed by lactosylceramide 4-alpha-galactosyltransferase: 108914028.
  NORint <=> NOR2 antigen. UDP-D-galactose + NORint <=> UDP + NOR2 antigen (R11377, EC 2.4.1.228). Catalysed by lactosylceramide 4-alpha-galactosyltransferase: 108914028.
  GM3 <=> GM2. GM2 + H2O <=> GM3 + N-Acetyl-D-galactosamine (R06004, EC 3.2.1.52). Catalysed by hexosaminidase: Hexo2, 108917508, Hexo1.
  Pectate <=> D-Galacturonate. Pectate + H2O <=> D-Galacturonate + Pectate (R01982, EC 3.2.1.15). Catalysed by polygalacturonase: 108904709, 108904710, 108904711, 108904722, 108906178, 108906252, 108906282, 108909055, 108909056, 108909057, 108909060, 108909062, 108909933, 108914747, 108915310, 108916234, 111692891.
  Phosphatidylethanolamine <=> Phosphatidate. Phosphatidylethanolamine + H2O <=> Ethanolamine + Phosphatidate (R02051, EC 3.1.4.4). Catalysed by phospholipase D1/2: 108912508; phospholipase D3/4: 108911329.
  CDP-diacylglycerol <=> Phosphatidylglycerophosphate. CDP-diacylglycerol + sn-Glycerol 3-phosphate <=> CMP + Phosphatidylglycerophosphate (R01801, EC 2.7.8.5). Catalysed by CDP-diacylglycerol---glycerol-3-phosphate 3-phosphatidyltransferase: PGS1 (108910353).
  CDP-diacylglycerol + Phosphatidylglycerol <=> Cardiolipin. Phosphatidylglycerol + CDP-diacylglycerol <=> Cardiolipin + CMP (R02030, EC 2.7.8.41). Catalysed by cardiolipin synthase (CMP-forming): 108917519, CLS (111691338).
  D-Glucose 6-phosphate <=> D-Glucose. ATP + D-Glucose <=> ADP + D-Glucose 6-phosphate (R00299, EC 2.7.1.1). Catalysed by hexokinase: 108909796, 108916327.
  D-Glucose 6-phosphate <=> D-Fructose 6-phosphate (R00771, EC 5.3.1.9). Catalysed by glucose-6-phosphate isomerase: 108914588.
  D-Glucose 6-phosphate <=> 1D-myo-Inositol 3-phosphate (R07324, EC 5.5.1.4). Catalysed by myo-inositol-1-phosphate synthase: 108907101, 111693034.
  D-Ornithine <=> 5-Amino-2-oxopentanoic acid. D-Ornithine + H2O + Oxygen <=> 5-Amino-2-oxopentanoic acid + Ammonia + Hydrogen peroxide (R02457, EC 1.4.3.3). Catalysed by D-amino-acid oxidase: Daao2.
  Lactosylceramide sulfate <=> Gangliotriaosylceramide-II3 sulfate. Gangliotriaosylceramide-II3 sulfate + H2O <=> Lactosylceramide sulfate + N-Acetyl-D-galactosamine (R12963, EC 3.2.1.52). Catalysed by hexosaminidase: Hexo2, 108917508, Hexo1.
  Glutathione <=> Cys-Gly. Glutathione + H2O <=> Cys-Gly + L-Glutamate (R00494, EC 3.4.19.13). Catalysed by gamma-glutamyltranspeptidase / glutathione hydrolase: 108912054; gamma-glutamyltranspeptidase / glutathione hydrolase / leukotriene-C4 hydrolase: 108903412, 108903421, 108903460.
  Cys-Gly <=> Glycine + L-Cysteine. Cys-Gly + H2O <=> L-Cysteine + Glycine (R00899, EC 3.4.11.1, 3.4.11.2). Catalysed by leucyl aminopeptidase: 108915287; aminopeptidase N: 108903843, 108913347, 108916894, 108917172, 108917237, 111692102.
  Glutathione <=> (5-L-Glutamyl)-L-amino acid. Glutathione + L-Amino acid <=> Cys-Gly + (5-L-Glutamyl)-L-amino acid (R01262, EC 2.3.2.2). Catalysed by gamma-glutamyltranspeptidase / glutathione hydrolase: 108912054; gamma-glutamyltranspeptidase / glutathione hydrolase / leukotriene-C4 hydrolase: 108903412, 108903421, 108903460.
  (5-L-Glutamyl)-L-amino acid <=> 5-Oxoproline. (5-L-Glutamyl)-L-amino acid <=> 5-Oxoproline + L-Amino acid (R03749, EC 4.3.2.9). Catalysed by gamma-glutamylcyclotransferase: 108913841.
  Glutathione <=> R-S-Glutathione. RX + Glutathione <=> Halide + R-S-Glutathione (R03522, EC 2.5.1.18). Catalysed by glutathione S-transferase: 108909339, 108909342, 108915256, 108903159, 108903160, 108903162, 108903163, 108904663, 108905011, 108905054, 108905590, 108905591, 108905592, gfzf (108905700), 108908872, 108914904, 108914905, 108915238, 108915239, 108916365, 108918021, 108918022, 111692759; prostaglandin-H2 D-isomerase / glutathione transferase: 108903297, 108903298, 108903304, 108903305, 108903333, 108903334, 108903337, 108912518, 111692575.
  R-S-Glutathione <=> R-S-Cysteinylglycine. R-S-Glutathione + H2O <=> R-S-Cysteinylglycine + L-Glutamate (R03916, EC 2.3.2.2). Catalysed by gamma-glutamyltranspeptidase / glutathione hydrolase: 108912054; gamma-glutamyltranspeptidase / glutathione hydrolase / leukotriene-C4 hydrolase: 108903412, 108903421, 108903460.
  R-S-Cysteinylglycine <=> S-Substituted L-cysteine. R-S-Cysteinylglycine + H2O <=> S-Substituted L-cysteine + Glycine (R04951, EC 3.4.11.1, 3.4.11.2). Catalysed by leucyl aminopeptidase: 108915287; aminopeptidase N: 108903843, 108913347, 108916894, 108917172, 108917237, 111692102.
  Glutathione <=> 5-Oxoproline + Cys-Gly. Glutathione <=> Cys-Gly + 5-Oxoproline (R11861, EC 4.3.2.7). Catalysed by glutathione-specific gamma-glutamylcyclotransferase: 108910996, 108914325.
  Glutathione disulfide <=> Glutathione. Lipid hydroperoxide + 2 Glutathione <=> Lipid + Glutathione disulfide + 2 H2O (R03167, EC 1.11.1.12). Catalysed by phospholipid-hydroperoxide glutathione peroxidase: 108907641, 108907642, 108907643.
  Glutathione disulfide <=> Glutathione. Pyrimidodiazepine + Glutathione disulfide + H2O <=> 6-Pyruvoyltetrahydropterin + 2 Glutathione (R03984, EC 1.5.4.1). Catalysed by pyrimidodiazepine synthase: 108909339, 108909342, 108915256.
  Glutathione disulfide <=> Glutathione. 2 Glutathione + ROOH <=> Glutathione disulfide + H2O + ROH (R12578, EC 1.11.1.27). Catalysed by peroxiredoxin 6: 108909451.
  Lc4Cer <=> IV2Fuc-Lc4Cer. GDP-L-fucose + Lc4Cer <=> GDP + IV2Fuc-Lc4Cer (R06156, EC 2.4.1.69). Catalysed by galactoside 2-L-fucosyltransferase 1/2: 108917833.
  (Gal)3 (Glc)1 (GlcNAc)1 (Cer)1 <=> Type IB glycolipid. GDP-L-fucose + G00038 <=> GDP + Type IB glycolipid (R06170, EC 2.4.1.69). Catalysed by galactoside 2-L-fucosyltransferase 1/2: 108917833.
  IV3Gala-nLc4-Cer <=> Type II B antigen. GDP-L-fucose + IV3Gala-nLc4-Cer <=> GDP + Type II B antigen (R06027, EC 2.4.1.-). Catalysed by galactoside 2-L-fucosyltransferase 1/2: 108917833.
  Paragloboside <=> IV2Fuc-nLc4Cer. GDP-L-fucose + Paragloboside <=> GDP + IV2Fuc-nLc4Cer (R06024, EC 2.4.1.69). Catalysed by galactoside 2-L-fucosyltransferase 1/2: 108917833.
  Paragloboside <=> IV4Gala-nLc4-Cer. UDP-D-galactose + Paragloboside <=> UDP + IV4Gala-nLc4-Cer (R11375, EC 2.4.1.228). Catalysed by lactosylceramide 4-alpha-galactosyltransferase: 108914028.
  Dolichyl diphosphate <=> Dolichyl phosphate. Dolichyl diphosphate + H2O <=> Dolichyl phosphate + Orthophosphate (R01004, EC 3.6.1.43). Catalysed by dolichyldiphosphatase: 108916019.
  Pyridoxal <=> Pyridoxal phosphate. Pyridoxal phosphate + H2O <=> Pyridoxal + Orthophosphate (R00173, EC 3.1.3.74). Catalysed by pyridoxal phosphate phosphatase PHOSPHO2: 108913965.
  L-Asparagine <=> L-Aspartate. L-Asparagine + H2O <=> L-Aspartate + Ammonia (R00485, EC 3.5.1.1). Catalysed by L-asparaginase / beta-aspartyl-peptidase: 108907111, 108910015.
  L-Asparagine <=> L-Aspartate. ATP + L-Aspartate + L-Glutamine + H2O <=> AMP + Diphosphate + L-Asparagine + L-Glutamate (R00578, EC 6.3.5.4). Catalysed by asparagine synthase (glutamine-hydrolysing): 108903672.
  IDP <=> IMP. IDP + H2O <=> IMP + Orthophosphate (R00961, EC 3.6.1.6). Catalysed by ectonucleoside triphosphate diphosphohydrolase 5/6: 108905369; soluble calcium-activated nucleotidase 1: 108912716.
  ITP <=> IMP. ITP + H2O <=> IMP + Diphosphate (R00720, EC 3.6.1.66). Catalysed by XTP/dITP diphosphohydrolase: 108906524, 108917045, 111691473, 111693116.
  ITP <=> IDP. ATP + IDP <=> ADP + ITP (R00722, EC 2.7.4.6). Catalysed by nucleoside-diphosphate kinase: 108905864, 108907626, awd, 108915066.
  Ethanol <=> Acetaldehyde. Ethanol + NADP+ <=> Acetaldehyde + NADPH + H+ (R00746, EC 1.1.1.2). Catalysed by alcohol dehydrogenase (NADP+): 108904590, 108911709, 108914609, 108917639, 108917640, 108917641, 108917663, 108917680, 108917681, 108917682, 108917683, 108917689, 108917690, 108917691, 111691302, 111691720, 111691739.
  Ethanol <=> Acetaldehyde. Ethanol + NAD+ <=> Acetaldehyde + NADH + H+ (R00754, EC 1.1.1.1). Catalysed by S-(hydroxymethyl)glutathione dehydrogenase / alcohol dehydrogenase: Fdh.
  D-Sorbitol <=> D-Fructose. D-Sorbitol + NAD+ <=> D-Fructose + NADH + H+ (R00875, EC 1.1.1.14). Catalysed by L-iditol 2-dehydrogenase: 108904447.
  P1,P4-Bis(5'-uridyl) tetraphosphate <=> UTP. P1,P4-Bis(5'-uridyl) tetraphosphate + H2O <=> UTP + UMP (R00969, EC 3.6.1.17). Catalysed by bis(5'-nucleosidyl)-tetraphosphatase: 108905043, 111692992.
  Dolichyl phosphate D-mannose <=> GDP-mannose + Dolichyl phosphate. GDP-mannose + Dolichyl phosphate <=> GDP + Dolichyl phosphate D-mannose (R01009, EC 2.4.1.83). Catalysed by dolichol-phosphate mannosyltransferase: 108915496; dolichol-phosphate mannosyltransferase subunit 3: Dpm3 (108907005).
  D-Ribose <=> D-Ribose 5-phosphate. ATP + D-Ribose <=> ADP + D-Ribose 5-phosphate (R01051, EC 2.7.1.15). Catalysed by ribokinase: 108906175.
  ADP-ribose <=> D-Ribose 5-phosphate. ADP-ribose + H2O <=> AMP + D-Ribose 5-phosphate (R01054, EC 3.6.1.13). Catalysed by ADP-ribose diphosphatase: 108910691.
  Histamine <=> L-Histidine. L-Histidine <=> Histamine + CO2 (R01167, EC 4.1.1.22). Catalysed by histidine decarboxylase: 108910565.
  P1,P4-Bis(5'-guanosyl) tetraphosphate <=> GTP. P1,P4-Bis(5'-guanosyl) tetraphosphate + H2O <=> GTP + GMP (R01232, EC 3.6.1.17). Catalysed by bis(5'-nucleosidyl)-tetraphosphatase: 108905043, 111692992.
  2-Oxosuccinamate <=> Oxaloacetate. 2-Oxosuccinamate + H2O <=> Oxaloacetate + Ammonia (R00348, EC 3.5.1.3). Catalysed by omega-amidase: 108905106.
  Acyl-[acyl-carrier protein] <=> trans-2,3-Dehydroacyl-[acyl-carrier protein]. Acyl-[acyl-carrier protein] + NADP+ <=> trans-2,3-Dehydroacyl-[acyl-carrier protein] + NADPH + H+ (R01404, EC 1.3.1.-). Catalysed by fatty acid synthase, animal type: 108904619, 108907685, 108907709, 108909811, 108910339, 108911983, 108913380, 108914573, 108915456, 108915506, 108915555, FASN1, 108917957; mitochondrial enoyl-[acyl-carrier protein] reductase / trans-2-enoyl-CoA reductase: 108905168, 108905214.
  D-Xylose <=> D-Xylonolactone. D-Xylose + NADP+ <=> D-Xylonolactone + NADPH + H+ (R01430, EC 1.1.1.179). Catalysed by dihydrodiol dehydrogenase / D-xylose 1-dehydrogenase (NADP): 108912205, 108912881.
  D-Xylose <=> Xylitol. Xylitol + NADP+ <=> D-Xylose + NADPH + H+ (R01431, EC 1.1.1.21). Catalysed by aldehyde reductase: 108903570, 108903579, 108903590, 108903619, 108903791, 108903801, 108903987, 108904008, 108907773, 108909030.
  Cob(I)alamin <=> Cobamide coenzyme. ATP + Cob(I)alamin <=> Triphosphate + Cobamide coenzyme (R01492, EC 2.5.1.17). Catalysed by cob(I)alamin adenosyltransferase: 108914221.
  Deoxycytidine <=> dCMP. dCMP + H2O <=> Deoxycytidine + Orthophosphate (R01664, EC 3.1.3.5, 3.1.3.89). Catalysed by 5'-nucleotidase: 108905067, Nt5b; 5'-deoxynucleotidase: 108912616; 5'-nucleotidase: 108905674.
  Deoxycytidine <=> dCMP. ATP + Deoxycytidine <=> ADP + dCMP (R01666, EC 2.7.1.145). Catalysed by deoxynucleoside kinase: 108907401, 108911548, 108915258.
  Pyridoxal <=> Pyridoxamine. Pyridoxamine + H2O + Oxygen <=> Pyridoxal + Ammonia + Hydrogen peroxide (R01710, EC 1.4.3.5). Catalysed by pyridoxamine 5'-phosphate oxidase: 108904261, 108904283.
  Pyridoxal <=> Pyridoxine. Pyridoxine + Oxygen <=> Pyridoxal + Hydrogen peroxide (R01711, EC 1.4.3.5). Catalysed by pyridoxamine 5'-phosphate oxidase: 108904261, 108904283.
  (R)-S-Lactoylglutathione <=> (R)-Lactate. (R)-S-Lactoylglutathione + H2O <=> Glutathione + (R)-Lactate (R01736, EC 3.1.2.6). Catalysed by hydroxyacylglutathione hydrolase: 108910359.
  D-Sorbitol <=> alpha-D-Glucose. D-Sorbitol + NADP+ <=> alpha-D-Glucose + NADPH + H+ (R01787, EC 1.1.1.21). Catalysed by aldehyde reductase: 108903570, 108903579, 108903590, 108903619, 108903791, 108903801, 108903987, 108904008, 108907773, 108909030.
  Sedoheptulose <=> Sedoheptulose 7-phosphate. ATP + Sedoheptulose <=> ADP + Sedoheptulose 7-phosphate (R01844, EC 2.7.1.14). Catalysed by sedoheptulokinase: 108915441.
  D-Glucosamine <=> D-Glucosamine 6-phosphate. ATP + D-Glucosamine <=> ADP + D-Glucosamine 6-phosphate (R01961, EC 2.7.1.1). Catalysed by hexokinase: 108909796, 108916327.
  Imidazole-4-acetaldehyde <=> Imidazole-4-acetate. Imidazole-4-acetaldehyde + NAD+ + H2O <=> Imidazole-4-acetate + NADH + H+ (R04065, EC 1.2.1.3). Catalysed by aldehyde dehydrogenase (NAD+): 108906878, 108907702, 108907704, 108917895; aldehyde dehydrogenase family 7 member A1: Aldh7A1.
  N-Methylhistamine <=> Methylimidazole acetaldehyde. N-Methylhistamine + H2O + Oxygen <=> Methylimidazole acetaldehyde + Ammonia + Hydrogen peroxide (R04674, EC 1.4.3.4). Catalysed by monoamine oxidase: 108903442.
  Methylimidazole acetaldehyde <=> Methylimidazoleacetic acid. Methylimidazole acetaldehyde + NAD+ + H2O <=> Methylimidazoleacetic acid + NADH + H+ (R04996, EC 1.2.1.5). Catalysed by aldehyde dehydrogenase (NAD(P)+): Aldh-III, 108906166, 108906167.
  5alpha-Pregnane-3,20-dione <=> Progesterone. 5alpha-Pregnane-3,20-dione + NADP+ <=> Progesterone + NADPH + H+ (R02208, EC 1.3.1.22). Catalysed by 3-oxo-5-alpha-steroid 4-dehydrogenase 3 / polyprenol reductase: 108917481.
  Arachidonate <=> Phosphatidylcholine. Phosphatidylcholine + H2O <=> 1-Acyl-sn-glycero-3-phosphocholine + Arachidonate (R01317, EC 3.1.1.4). Catalysed by secretory phospholipase A2: 108905451, GIIIspla2, 108910181, 108917416; calcium-independent phospholipase A2: 108912192, 108916404.
  Prostaglandin D2 <=> Prostaglandin H2. Prostaglandin H2 <=> Prostaglandin D2 (R02266, EC 5.3.99.2). Catalysed by prostaglandin-H2 D-isomerase / glutathione transferase: 108903297, 108903298, 108903304, 108903305, 108903333, 108903334, 108903337, 108912518, 111692575.
  Nicotinamide-beta-riboside <=> Nicotinamide. Nicotinamide-beta-riboside + Orthophosphate <=> Nicotinamide + alpha-D-Ribose 1-phosphate (R02294, EC 2.4.2.1). Catalysed by purine-nucleoside phosphorylase: 108910857, 108911171, 108912159.
  Nicotinamide-beta-riboside <=> Nicotinamide D-ribonucleotide. Nicotinamide D-ribonucleotide + H2O <=> Nicotinamide-beta-riboside + Orthophosphate (R02323, EC 3.1.3.5). Catalysed by 5'-nucleotidase: 108905067, Nt5b; 5'-nucleotidase: 108905674.
  Nicotinamide D-ribonucleotide <=> NAD+. ATP + Nicotinamide D-ribonucleotide <=> Diphosphate + NAD+ (R00137, EC 2.7.7.1, 2.7.7.18). Catalysed by nicotinamide mononucleotide adenylyltransferase: Nmnat.
  Nicotinamide-beta-riboside <=> Nicotinamide D-ribonucleotide. ATP + Nicotinamide-beta-riboside <=> ADP + Nicotinamide D-ribonucleotide (R02324, EC 2.7.1.22). Catalysed by nicotinamide/nicotinate riboside kinase: 108905006.
  Bilirubin <=> Bilirubin beta-diglucuronide. 2 UDP-glucuronate + Bilirubin <=> 2 UDP + Bilirubin beta-diglucuronide (R02389, EC 2.4.1.17). Catalysed by glucuronosyltransferase: 108903708, 108903709, 108903714, 108903715, 108903721, 108903724, 108903727, 108903805, 108903806, 108905935, 108906856, 108906860, 108907632, 108909034, 108909037, 108909414, 108910180, 108910194, 108910195, 108910271, 108910272, 108910273, 108912119, 108912611, 108912612, 108912726, 108912727, 108912728, 108912729.
  Bilirubin <=> Biliverdin. Bilirubin + NAD+ <=> Biliverdin + NADH + H+ (R02391, EC 1.3.1.24). Catalysed by biliverdin reductase / flavin reductase: 108917320.
  Bilirubin <=> Biliverdin. Bilirubin + NADP+ <=> Biliverdin + NADPH + H+ (R02393, EC 1.3.1.24). Catalysed by biliverdin reductase / flavin reductase: 108917320.
  Cysteamine <=> Hypotaurine. Cysteamine + Oxygen <=> Hypotaurine (R02467, EC 1.13.11.19). Catalysed by cysteamine dioxygenase: 108917686.
  Deoxycytidine <=> Deoxyuridine. Deoxycytidine + H2O <=> Deoxyuridine + Ammonia (R02485, EC 3.5.4.5). Catalysed by cytidine deaminase: 108915015.
  Deoxyuridine <=> dUMP. ATP + Deoxyuridine <=> ADP + dUMP (R02099, EC 2.7.1.145). Catalysed by deoxynucleoside kinase: 108907401, 108911548, 108915258.
  Deoxyuridine <=> dUMP. dUMP + H2O <=> Deoxyuridine + Orthophosphate (R02102, EC 3.1.3.5, 3.1.3.89). Catalysed by 5'-nucleotidase: 108905067, Nt5b; 5'-deoxynucleotidase: 108912616; 5'-nucleotidase: 108905674.
  Deoxyuridine <=> Uracil. Deoxyuridine + Orthophosphate <=> Uracil + 2-Deoxy-D-ribose 1-phosphate (R02484, EC 2.4.2.3, 2.4.2.1). Catalysed by uridine phosphorylase: 108912860; purine-nucleoside phosphorylase: 108910857, 108911171, 108912159.
  Cinnamoyl-CoA <=> trans-Cinnamate. ATP + trans-Cinnamate + CoA <=> AMP + Diphosphate + Cinnamoyl-CoA (R02255, EC 6.2.1.12). Catalysed by 4-coumarate--CoA ligase: 108906061, 108911493, 108912085, 108912522, 108912529, 108913693, 108914908, 108917404.
  (R)-Lactaldehyde <=> Methylglyoxal. (R)-Lactaldehyde + NAD+ <=> Methylglyoxal + NADH + H+ (R02527, EC 1.1.1.79). Catalysed by glyoxylate/hydroxypyruvate reductase: 108912547.
  (R)-S-Lactoylglutathione <=> Methylglyoxal. (R)-S-Lactoylglutathione <=> Glutathione + Methylglyoxal (R02530, EC 4.4.1.5). Catalysed by lactoylglutathione lyase: 108911749.
  Prostaglandin F2alpha <=> Prostaglandin E2. Prostaglandin F2alpha + NADP+ <=> Prostaglandin E2 + NADPH + H+ (R02581, EC 1.1.1.184, 1.1.1.189). Catalysed by carbonyl reductase 1: 108905046, 108905085, 108905086, 111691295; carbonyl reductase 3: 108905036, 108905083.
  Prostaglandin E2 <=> Prostaglandin H2. Prostaglandin H2 <=> Prostaglandin E2 (R02265, EC 5.3.99.3). Catalysed by microsomal prostaglandin-E synthase 2: Su(P) (108905545); cytosolic prostaglandin-E synthase: p23 (108917060).
  N-Trimethyl-2-aminoethylphosphonate <=> CMP-N-trimethyl-2-aminoethylphosphonate. CTP + N-Trimethyl-2-aminoethylphosphonate <=> Diphosphate + CMP-N-trimethyl-2-aminoethylphosphonate (R02590, EC 2.7.7.15). Catalysed by choline-phosphate cytidylyltransferase: 108917615.
  beta-D-Fructose 2,6-bisphosphate <=> beta-D-Fructose 6-phosphate. beta-D-Fructose 2,6-bisphosphate + H2O <=> beta-D-Fructose 6-phosphate + Orthophosphate (R02731, EC 3.1.3.46). Catalysed by 6-phosphofructo-2-kinase / fructose-2,6-biphosphatase 3: 108903980.
  beta-D-Fructose 6-phosphate <=> alpha-D-Glucose 6-phosphate. alpha-D-Glucose 6-phosphate <=> beta-D-Fructose 6-phosphate (R02740, EC 5.3.1.9). Catalysed by glucose-6-phosphate isomerase: 108914588.
  2-Deoxy-D-ribose 1-phosphate <=> 2-Deoxy-D-ribose 5-phosphate (R02749, EC 5.4.2.7). Catalysed by phosphoglucomutase / phosphopentomutase: 108905847.
  2-Deoxy-D-ribose 5-phosphate <=> D-Glyceraldehyde 3-phosphate. 2-Deoxy-D-ribose 5-phosphate <=> D-Glyceraldehyde 3-phosphate + Acetaldehyde (R01066, EC 4.1.2.4). Catalysed by deoxyribose-phosphate aldolase: 108910237.
  2-Deoxy-D-ribose 5-phosphate <=> Deoxyribose. 2-Deoxy-D-ribose 5-phosphate + ADP <=> Deoxyribose + ATP (R02750, EC 2.7.1.15). Catalysed by ribokinase: 108906175.
  P1,P4-Bis(5'-xanthosyl) tetraphosphate <=> XTP. P1,P4-Bis(5'-xanthosyl) tetraphosphate + H2O <=> XTP + Xanthosine 5'-phosphate (R02805, EC 3.6.1.17). Catalysed by bis(5'-nucleosidyl)-tetraphosphatase: 108905043, 111692992.
  XTP <=> Xanthosine 5'-phosphate. XTP + H2O <=> Xanthosine 5'-phosphate + Diphosphate (R02720, EC 3.6.1.66). Catalysed by XTP/dITP diphosphohydrolase: 108906524, 108917045, 111691473, 111693116.
  5-Hydroxyindoleacetaldehyde <=> Serotonin. Serotonin + H2O + Oxygen <=> 5-Hydroxyindoleacetaldehyde + Ammonia + Hydrogen peroxide (R02908, EC 1.4.3.4). Catalysed by monoamine oxidase: 108903442.
  Pantetheine <=> Pantetheine 4'-phosphate. ATP + Pantetheine <=> ADP + Pantetheine 4'-phosphate (R02971, EC 2.7.1.33). Catalysed by type II pantothenate kinase: fbl, 108907220.
  Leukotriene B4 <=> Leukotriene A4. Leukotriene A4 + H2O <=> Leukotriene B4 (R03057, EC 3.3.2.6). Catalysed by leukotriene-A4 hydrolase: 108910588.
  5(S)-HPETE <=> 5(S)-HETE. 2 Glutathione + 5(S)-HPETE <=> Glutathione disulfide + 5(S)-HETE + H2O (R07034, EC 1.11.1.12). Catalysed by phospholipid-hydroperoxide glutathione peroxidase: 108907641, 108907642, 108907643.
  3-Mercaptolactate <=> Mercaptopyruvate. 3-Mercaptolactate + NAD+ <=> Mercaptopyruvate + NADH + H+ (R03104, EC 1.1.1.27). Catalysed by L-lactate dehydrogenase: 108908287.
  4-Trimethylammoniobutanal <=> 4-Trimethylammoniobutanoate. 4-Trimethylammoniobutanal + NAD+ + H2O <=> 4-Trimethylammoniobutanoate + NADH + H+ (R03283, EC 1.2.1.3). Catalysed by aldehyde dehydrogenase (NAD+): 108906878, 108907702, 108907704, 108917895; aldehyde dehydrogenase family 7 member A1: Aldh7A1.
  Pseudouridine <=> Pseudouridine 5'-phosphate. ATP + Pseudouridine <=> ADP + Pseudouridine 5'-phosphate (R03315, EC 2.7.1.83). Catalysed by pseudouridylate synthase / pseudouridine kinase: 108905789.
  Protein lysine <=> Procollagen 5-hydroxy-L-lysine. Protein lysine + 2-Oxoglutarate + Oxygen <=> Procollagen 5-hydroxy-L-lysine + Succinate + CO2 (R03376, EC 1.14.11.4). Catalysed by lysyl hydroxylase/galactosyltransferase/glucosyltransferase: Plod (108915013).
  Procollagen 5-hydroxy-L-lysine <=> 5-(D-Galactosyloxy)-L-lysine-procollagen. UDP-alpha-D-galactose + Procollagen 5-hydroxy-L-lysine <=> UDP + 5-(D-Galactosyloxy)-L-lysine-procollagen (R03380, EC 2.4.1.50). Catalysed by collagen beta-1,O-galactosyltransferase: 108915660; lysyl hydroxylase/galactosyltransferase/glucosyltransferase: Plod.
  L-Hydroxylysine <=> 5-Phosphooxy-L-lysine. GTP + L-Hydroxylysine <=> GDP + 5-Phosphooxy-L-lysine (R03378, EC 2.7.1.81). Catalysed by hydroxylysine kinase: 108904692.
  1-(1-Alkenyl)-sn-glycero-3-phosphoethanolamine <=> sn-Glycero-3-phosphoethanolamine. 1-(1-Alkenyl)-sn-glycero-3-phosphoethanolamine + H2O <=> Aldehyde + sn-Glycero-3-phosphoethanolamine (R03415, EC 3.3.2.2). Catalysed by alkenylglycerophosphocholine hydrolase: 108905454.
  1D-myo-Inositol 3,4,5,6-tetrakisphosphate <=> 1D-myo-Inositol 1,3,4,5,6-pentakisphosphate. ATP + 1D-myo-Inositol 3,4,5,6-tetrakisphosphate <=> ADP + 1D-myo-Inositol 1,3,4,5,6-pentakisphosphate (R03479, EC 2.7.1.134). Catalysed by inositol-1,3,4-trisphosphate 5/6-kinase / inositol-tetrakisphosphate 1-kinase: 108906123.
  Phylloquinone <=> Vitamin K1 epoxide. Phylloquinone + Oxidized dithiothreitol + H2O <=> Vitamin K1 epoxide + Dithiothreitol (R03511, EC 1.17.4.4). Catalysed by vitamin-K-epoxide reductase (warfarin-sensitive): Vkor (108912240).
  Vitamin K1 epoxide <=> Phylloquinol. Gla protein + Vitamin K1 epoxide + H2O <=> Gla protein precursor + Phylloquinol + CO2 + Oxygen (R05144, EC 4.1.1.90). Catalysed by vitamin K-dependent gamma-carboxylase: 108907226.
  2-Hydroxyglutarate <=> 2-Oxoglutarate. 2-Hydroxyglutarate + FAD <=> 2-Oxoglutarate + FADH2 (R03534, EC 1.1.99.2). Catalysed by 2-hydroxyglutarate dehydrogenase: 108912861, 108912863.
  Carbamate <=> Carbamoyl phosphate. ATP + Carbamate <=> ADP + Carbamoyl phosphate (R01395, EC 6.3.5.5). Catalysed by carbamoyl-phosphate synthase / aspartate carbamoyltransferase / dihydroorotase: rudimentary.
  Hydrogen selenide <=> Selenophosphoric acid. ATP + Hydrogen selenide + H2O <=> AMP + Selenophosphoric acid + Orthophosphate (R03595, EC 2.7.9.3). Catalysed by selenide, water dikinase: Sps1 (108917269).
  Linoleate <=> Phosphatidylcholine. Phosphatidylcholine + H2O <=> 1-Acyl-sn-glycero-3-phosphocholine + Linoleate (R07064, EC 3.1.1.4). Catalysed by secretory phospholipase A2: 108905451, GIIIspla2, 108910181, 108917416; calcium-independent phospholipase A2: 108912192, 108916404.
  Glutaminyl-tRNA <=> L-Glutamine. ATP + L-Glutamine + tRNA(Gln) <=> AMP + Diphosphate + Glutaminyl-tRNA (R03652, EC 6.1.1.18). Catalysed by glutaminyl-tRNA synthetase: 108914418.
  2-Dehydro-3-deoxy-L-fuconate <=> L-Fuconate. L-Fuconate <=> 2-Dehydro-3-deoxy-L-fuconate + H2O (R03688, EC 4.2.1.68). Catalysed by L-fuconate dehydratase: 108911356.
  Aminoacetone <=> Methylglyoxal. Aminoacetone + H2O + Oxygen <=> Methylglyoxal + Ammonia + Hydrogen peroxide (R02529, EC 1.4.3.4). Catalysed by monoamine oxidase: 108903442.
  Tryparedoxin <=> Tryparedoxin disulfide. 2'-Deoxyribonucleoside diphosphate + Tryparedoxin disulfide + H2O <=> Ribonucleoside diphosphate + Tryparedoxin (R08363, EC 1.17.4.1). Catalysed by ribonucleoside-diphosphate reductase subunit M1: RnrL; ribonucleoside-diphosphate reductase subunit M2: RnrS.
  Protein lysine <=> Protein N6-methyl-L-lysine. Protein lysine + S-Adenosyl-L-methionine <=> Protein N6-methyl-L-lysine + S-Adenosyl-L-homocysteine (R03875, EC 2.1.1.354, 2.1.1.355, 2.1.1.356, 2.1.1.357, 2.1.1.359, 2.1.1.360, 2.1.1.361, 2.1.1.367, 2.1.1.60). Catalysed by [histone H3]-lysine9 N-methyltransferase (ecotropic virus integration site 1 protein): 108903722; [histone H3]-lysine4 N-trimethyltransferase ASH1L: ash1 (108906537); [histone H3]-lysine4 N-trimethyltransferase MLL3: 108904469; [histone H3]-lysine4 N-trimethyltransferase MLL5: upSET (108914194); [histone H3]-lysine9 N-trimethyltransferase SUV39H: 108917335; [histone H3]-lysine9 N-trimethyltransferase EHMT: G9a (108910176); [histone H3]-lysine4 N-trimethyltransferase SETD1: Set1 (108908760); [histone H3]-lysine36 N-trimethyltransferase: Set2 (108904757); [histone H3]-lysine4/36 N-trimethyltransferase SMYD: Smyd3 (108907173), 108916553; [histone H3]-lysine79 N-trimethyltransferase: gpp (108912420); [histone H4]-lysine20 N-methyltransferase SETD8: 108909439, 108909442; [histone H3]-lysine27 N-trimethyltransferase EZH2: E(z) (108913249), 108915184; [histone H3]-lysine36 N-dimethyltransferase SETMAR: 108905687, 108917874, 111691447, 111691609; [histone H3]-lysine4 N-trimethyltransferase MLL4: trx (108916949); [histone H3]-lysine36 N-dimethyltransferase NSD1: NSD (108917152); calmodulin-lysine N-methyltransferase: 108904234.
